Steroid metabolism in Klebsiella pneumoniae UHKPC23
Subsystem of AGORA2 Klebsiella pneumoniae UHKPC23, a genome-scale metabolic model of Klebsiella pneumoniae UHKPC23, version 2.01. It holds 7 reactions and 11 genes.
Reactions are grouped by the subsystem they have in other AGORA2 strains.

1. Acetyl-CoA:cortisol O-acetyltransferase (ACCOACORAT)
   Acetyl-CoA + cortisol <=> CoA + Hydrocortisone acetate  (cytoplasm)
   Genes: WP_002922426.1

2. 5alpha-cholestan-3-one:NADP+ delta7-oxidoreductase (ACDOR)
   5alpha-Cholestan-3-one + NADP+ <=> 4-Cholesten-3-one + H+ + NADPH  (cytoplasm)
   Genes: WP_004151234.1

3. 3alpha,7alpha,24-trihydroxy-5beta-cholestanoyl-CoA oxidoreductase (NAD) (CE5166OR)
   25(S)-trihydroxycoprostanoyl-CoA + NAD+ <=> 3a,7a-Dihydroxy-5b-24-oxocholestanoyl-CoA + H+ + NADH  (cytoplasm)
   Genes: HK30_RS00290 or WP_071526697.1 or HK30_RS07400 or HK30_RS18680

4. cholesterol ester acylhydrolase (CHEAH)
   H2O + cholesterol ester <=> R total 2 position + cholesterol + H+  (cytoplasm)
   Genes: WP_002914112.1

5. 11-Deoxycorticosterone ketol-isomerase (DOCTNKI)
   11-deoxycorticosterone <=> 20-Hydroxy-3-oxopregn-4-en-21-al  (cytoplasm)
   Genes: HK30_RS10895 or WP_002915510.1

6. 20Alpha-Hydroxycholesterol, Hydrogen-Donor:Oxygen Oxidoreductase (17-Alpha-Hydroxylating) (HMR_1933), EC 1.14.99.9
   20-hydroxycholesterol + H+ + NADPH + O2 => 17Alpha,20Alpha-Dihydroxycholesterol + H2O + NADP+  (cytoplasm)
   Genes: WP_000105636.1
   KEGG R04853

7. Steryl-Sulfatase (STS1), EC 3.1.6.2
   3beta-hydroxyandrost-5-en-17-one 3-sulfate(1-) + H2O => 3beta-hydroxyandrost-5-en-17-one + H+ + sulfate  (cytoplasm)
   Genes: HK30_RS13895
   KEGG R03404; MetaNetX MNXR104605